One subsystem of GCA_002222615.2 (dienerlab/2026_strain_course), a genome-scale metabolic model of an organism or community that the file does not name: 5 reactions and 3 genes.

1. glutamine racemase, EC 5.1.1.10, 5.1.1.1
   L-Glutamine <-> D-Glutamine  (cytosol)
   Genes: CP022412_2_1374 or CP022412_2_1404 or CP022412_2_3005

2. serine racemase, EC 5.1.1.10, 5.1.1.1
   L-Serine <-> D-Serine  (cytosol)
   Genes: CP022412_2_1374 or CP022412_2_1404 or CP022412_2_3005

3. ornithine racemase, EC 5.1.1.10, 5.1.1.1
   Ornithine <-> D-Ornithine  (cytosol)
   Genes: CP022412_2_1374 or CP022412_2_1404 or CP022412_2_3005

4. 2-Amino-3-mercaptopropionic acid racemase, EC 5.1.1.10, 5.1.1.1
   L-Cysteine <-> D-Cysteine  (cytosol)
   Genes: CP022412_2_1374 or CP022412_2_1404 or CP022412_2_3005

5. amino-acid racemase, EC 5.1.1.10, 5.1.1.1
   L-Amino acid <-> D-Amino acid  (cytosol)
   Genes: CP022412_2_1374 or CP022412_2_1404 or CP022412_2_3005

Genes: CP022412_2_1374, CP022412_2_1404, CP022412_2_3005

Subsystem: PWY-8140